A KEGG organism pathway
Organism: Aggregatibacter actinomycetemcomitans ANH9381 (Prokaryotes > Bacteria > other Gammaproteobacteria > Aggregatibacter)
Projected from a reference pathway through KEGG orthologs, so not all of it need apply to this organism.
Only part of this genome's gene assignments is listed here.

## Reaction sequence 1
1. Oxaloacetate => Phosphoenolpyruvate. ATP + Oxaloacetate <=> ADP + Phosphoenolpyruvate + CO2 (R00341, EC 4.1.1.49). Catalysed by phosphoenolpyruvate carboxykinase (ATP): ANH9381_1020.
2. Phosphoenolpyruvate <=> 2-Phospho-D-glycerate. 2-Phospho-D-glycerate <=> Phosphoenolpyruvate + H2O (R00658, EC 4.2.1.11). Catalysed by enolase 1/2/3: ANH9381_0977.
3. 2-Phospho-D-glycerate <=> 3-Phospho-D-glycerate (R01518, EC 5.4.2.11). Catalysed by 2,3-bisphosphoglycerate-dependent phosphoglycerate mutase: ANH9381_0472.
4. 3-Phospho-D-glycerate <=> 3-Phospho-D-glyceroyl phosphate. ATP + 3-Phospho-D-glycerate <=> ADP + 3-Phospho-D-glyceroyl phosphate (R01512, EC 2.7.2.3). Catalysed by phosphoglycerate kinase: ANH9381_0676.
5. 3-Phospho-D-glyceroyl phosphate <=> D-Glyceraldehyde 3-phosphate. D-Glyceraldehyde 3-phosphate + Orthophosphate + NAD+ <=> 3-Phospho-D-glyceroyl phosphate + NADH + H+ (R01061, EC 1.2.1.12). Catalysed by glyceraldehyde 3-phosphate dehydrogenase (phosphorylating): ANH9381_1814.
6. D-Glyceraldehyde 3-phosphate <=> Glycerone phosphate (R01015, EC 5.3.1.1). Catalysed by triosephosphate isomerase (TIM): ANH9381_0285.
7. Glycerone phosphate + D-Glyceraldehyde 3-phosphate <=> D-Fructose 1,6-bisphosphate. D-Fructose 1,6-bisphosphate <=> Glycerone phosphate + D-Glyceraldehyde 3-phosphate (R01068, EC 4.1.2.13). Catalysed by fructose-bisphosphate aldolase, class II: ANH9381_0677.
8. D-Fructose 1,6-bisphosphate => D-Fructose 6-phosphate. D-Fructose 1,6-bisphosphate + H2O <=> D-Fructose 6-phosphate + Orthophosphate (R00762, EC 3.1.3.11). Catalysed by fructose-1,6-bisphosphatase II: ANH9381_0634; fructose-1,6-bisphosphatase I: ANH9381_0095.

## Reaction sequence 2
1. Pyruvate + Thiamin diphosphate => 2-(alpha-Hydroxyethyl)thiamine diphosphate. Pyruvate + Thiamin diphosphate <=> 2-(alpha-Hydroxyethyl)thiamine diphosphate + CO2 (R00014, EC 1.2.4.1). Catalysed by pyruvate dehydrogenase E1 component: ANH9381_1577.
2. 2-(alpha-Hydroxyethyl)thiamine diphosphate + Enzyme N6-(lipoyl)lysine <=> [Dihydrolipoyllysine-residue acetyltransferase] S-acetyldihydrolipoyllysine + Thiamin diphosphate (R03270, EC 1.2.4.1). Catalysed by pyruvate dehydrogenase E1 component: ANH9381_1577.
3. [Dihydrolipoyllysine-residue acetyltransferase] S-acetyldihydrolipoyllysine <=> Acetyl-CoA + Enzyme N6-(dihydrolipoyl)lysine. Acetyl-CoA + Enzyme N6-(dihydrolipoyl)lysine <=> CoA + [Dihydrolipoyllysine-residue acetyltransferase] S-acetyldihydrolipoyllysine (R02569, EC 2.3.1.12). Catalysed by pyruvate dehydrogenase E2 component (dihydrolipoyllysine-residue acetyltransferase): ANH9381_1578.
  Alternative to steps 1-3: Pyruvate => Acetyl-CoA. Pyruvate + CoA + NAD+ <=> Acetyl-CoA + CO2 + NADH + H+ (R00209, EC 1.2.1.104). Catalysed by pyruvate dehydrogenase E1 component: ANH9381_1577; dihydrolipoyl dehydrogenase: ANH9381_1579; pyruvate dehydrogenase E2 component (dihydrolipoyllysine-residue acetyltransferase): ANH9381_1578.
4. Enzyme N6-(dihydrolipoyl)lysine <=> Enzyme N6-(lipoyl)lysine. Enzyme N6-(dihydrolipoyl)lysine + NAD+ <=> Enzyme N6-(lipoyl)lysine + NADH + H+ (R07618, EC 1.8.1.4). Catalysed by dihydrolipoyl dehydrogenase: ANH9381_1579.

## Reaction sequence 3 (genes listed for only part of it)
1. alpha-D-Glucose => alpha-D-Glucose 6-phosphate. Reaction R01786 or R02189 or R09085.
2. alpha-D-Glucose 6-phosphate <=> D-Fructose 6-phosphate (R13199, EC 5.3.1.9). Catalysed by glucose-6-phosphate isomerase: ANH9381_1321.
3. D-Fructose 6-phosphate => D-Fructose 1,6-bisphosphate. ATP + D-Fructose 6-phosphate <=> ADP + D-Fructose 1,6-bisphosphate (R00756, EC 2.7.1.11). Catalysed by 6-phosphofructokinase 1: ANH9381_0141.
4. D-Fructose 1,6-bisphosphate <=> Glycerone phosphate + D-Glyceraldehyde 3-phosphate. Reaction R01068 (ANH9381_0677), as in step 7 of reaction sequence 1.
5. Glycerone phosphate <=> D-Glyceraldehyde 3-phosphate. Reaction R01015 (ANH9381_0285), as in step 6 of reaction sequence 1.
6. D-Glyceraldehyde 3-phosphate <=> 3-Phospho-D-glyceroyl phosphate. Reaction R01061 (ANH9381_1814), as in step 5 of reaction sequence 1.
7. 3-Phospho-D-glyceroyl phosphate <=> 3-Phospho-D-glycerate. Reaction R01512 (ANH9381_0676), as in step 4 of reaction sequence 1.
8. 3-Phospho-D-glycerate <=> 2-Phospho-D-glycerate. Reaction R01518 (ANH9381_0472), as in step 3 of reaction sequence 1.
9. 2-Phospho-D-glycerate <=> Phosphoenolpyruvate. Reaction R00658 (ANH9381_0977), as in step 2 of reaction sequence 1.
10. Phosphoenolpyruvate => Pyruvate. ATP + Pyruvate <=> ADP + Phosphoenolpyruvate (R00200, EC 2.7.1.40). Catalysed by pyruvate kinase: ANH9381_1736.

## Further reactions
  alpha-D-Glucose <=> beta-D-Glucose (R01602, EC 5.1.3.3). Catalysed by aldose 1-epimerase: ANH9381_1176.
  alpha-D-Glucose 6-phosphate <=> beta-D-Glucose 6-phosphate (R02739, EC 5.1.3.15, 5.3.1.9). Catalysed by glucose-6-phosphate 1-epimerase: ANH9381_2055; glucose-6-phosphate isomerase: ANH9381_1321.
  alpha-D-Glucose 6-phosphate <=> beta-D-Fructose 6-phosphate (R02740, EC 5.3.1.9). Catalysed by glucose-6-phosphate isomerase: ANH9381_1321.
  Ethanol <=> Acetaldehyde. Ethanol + NAD+ <=> Acetaldehyde + NADH + H+ (R00754, EC 1.1.1.1). Catalysed by alcohol dehydrogenase: ANH9381_1132; S-(hydroxymethyl)glutathione dehydrogenase / alcohol dehydrogenase: ANH9381_0908; acetaldehyde dehydrogenase / alcohol dehydrogenase: ANH9381_2191.
  D-Glucose => alpha-D-Glucose 6-phosphate. Protein N(pi)-phospho-L-histidine + D-Glucose <=> Protein histidine + alpha-D-Glucose 6-phosphate (R02738, EC 2.7.1.199). Catalysed by glucose PTS system EIICB or EIICBA component: ANH9381_1487.

The pathway described above: Glycolysis / Gluconeogenesis - Aggregatibacter actinomycetemcomitans ANH9381
KEGG pathway aao00010
Class: Metabolism > Carbohydrate metabolism

## Modules complete in this genome
  Glycolysis, core module involving three-carbon compounds (M00002)
  Gluconeogenesis, oxaloacetate => fructose-6P (M00003)
  Pyruvate oxidation, pyruvate => acetyl-CoA (M00307)
